# Biosynthesis of secondary metabolites - Pseudomonas sediminis (part 3 of 3)
KEGG pathway psej01110
Organism: Pseudomonas sediminis (Prokaryotes > Bacteria > other Gammaproteobacteria > Pseudomonas)
Derived from the reference map by orthology, which does not show that the pathway is active here.

Further reactions
Phosphatidate <=> 1-Acyl-sn-glycerol 3-phosphate. Phosphatidate + CoA <=> 1-Acyl-sn-glycerol 3-phosphate + Acyl-CoA (R02241, EC 2.3.1.51). Catalysed by 1-acyl-sn-glycerol-3-phosphate acyltransferase: HNQ25_01320, HNQ25_14070.
1,2-Diacyl-sn-glycerol <=> Phosphatidate. ATP + 1,2-Diacyl-sn-glycerol <=> ADP + Phosphatidate (R02240, EC 2.7.1.107). Catalysed by diacylglycerol kinase (ATP): HNQ25_13900, HNQ25_18065.
ADP <=> ATP. ATP + NDP <=> ADP + Nucleoside triphosphate (R00331, EC 2.7.4.6). Catalysed by nucleoside-diphosphate kinase: ndk (HNQ25_07435).
L-Glutamate 5-semialdehyde <=> L-Glutamyl 5-phosphate. L-Glutamate 5-semialdehyde + Orthophosphate + NADP+ <=> L-Glutamyl 5-phosphate + NADPH + H+ (R03313, EC 1.2.1.41). Catalysed by glutamate-5-semialdehyde dehydrogenase: HNQ25_05610.
N-Acetyl-L-glutamate 5-semialdehyde <=> N-Acetyl-L-glutamate 5-phosphate. N-Acetyl-L-glutamate 5-semialdehyde + Orthophosphate + NADP+ <=> N-Acetyl-L-glutamate 5-phosphate + NADPH + H+ (R03443, EC 1.2.1.38). Catalysed by N-acetyl-gamma-glutamyl-phosphate reductase: HNQ25_04745.
L-Ornithine <=> Putrescine. L-Ornithine <=> Putrescine + CO2 (R00670, EC 4.1.1.17). Catalysed by ornithine decarboxylase: HNQ25_20180.
sn-Glycerol 3-phosphate <=> Glycerone phosphate. sn-Glycerol 3-phosphate + NAD+ <=> Glycerone phosphate + NADH + H+ (R00842, EC 1.1.1.94). Catalysed by glycerol-3-phosphate dehydrogenase (NAD(P)+): HNQ25_13835.
sn-Glycerol 3-phosphate <=> Glycerone phosphate. sn-Glycerol 3-phosphate + NADP+ <=> Glycerone phosphate + NADPH + H+ (R00844, EC 1.1.1.94). Catalysed by glycerol-3-phosphate dehydrogenase (NAD(P)+): HNQ25_13835.
sn-Glycerol 3-phosphate <=> Glycerone phosphate. sn-Glycerol 3-phosphate + FAD <=> Glycerone phosphate + FADH2 (R00848, EC 1.1.5.3). Catalysed by glycerol-3-phosphate dehydrogenase: glpD (HNQ25_07900), HNQ25_16590.
sn-Glycerol 3-phosphate <=> 1-Acyl-sn-glycerol 3-phosphate. sn-Glycerol 3-phosphate + Acyl-CoA <=> 1-Acyl-sn-glycerol 3-phosphate + CoA (R00851, EC 2.3.1.15). Catalysed by glycerol-3-phosphate O-acyltransferase: plsB (HNQ25_09310).
sn-Glycerol 3-phosphate <=> 1-Acyl-sn-glycerol 3-phosphate. Acyl phosphate + sn-Glycerol 3-phosphate <=> 1-Acyl-sn-glycerol 3-phosphate + Orthophosphate (R12241, EC 2.3.1.275). Catalysed by acyl phosphate:glycerol-3-phosphate acyltransferase: plsY (HNQ25_04525).
D-Ribulose 5-phosphate <=> D-Xylulose 5-phosphate (R01529, EC 5.1.3.1). Catalysed by ribulose-phosphate 3-epimerase: rpe (HNQ25_04665).
2-Polyprenyl-6-methoxyphenol <=> 2-Polyprenyl-6-methoxy-1,4-benzoquinone. 2-Polyprenyl-6-methoxyphenol + Oxygen <=> 2-Polyprenyl-6-methoxy-1,4-benzoquinone + H2O (R08773, EC 1.14.13.-). Catalysed by 2-octaprenyl-6-methoxyphenol hydroxylase: ubiH.
2-Polyprenyl-6-methoxy-1,4-benzoquinone <=> 2-Polyprenyl-3-methyl-6-methoxy-1,4-benzoquinone. 2-Polyprenyl-6-methoxy-1,4-benzoquinone + S-Adenosyl-L-methionine <=> 2-Polyprenyl-3-methyl-6-methoxy-1,4-benzoquinone + S-Adenosyl-L-homocysteine (R08774). Catalysed by demethylmenaquinone methyltransferase / 2-methoxy-6-polyprenyl-1,4-benzoquinol methylase: ubiE.
2-Polyprenyl-3-methyl-6-methoxy-1,4-benzoquinone <=> 2-Polyprenyl-3-methyl-5-hydroxy-6-methoxy-1,4-benzoquinone. 2-Polyprenyl-3-methyl-6-methoxy-1,4-benzoquinone + Reduced acceptor + Oxygen <=> 2-Polyprenyl-3-methyl-5-hydroxy-6-methoxy-1,4-benzoquinone + Acceptor + H2O (R08775, EC 1.14.13.-). Catalysed by 3-demethoxyubiquinol 3-hydroxylase: coq7.
D-Fructose 1,6-bisphosphate <=> Glycerone phosphate + D-Glyceraldehyde 3-phosphate (R01068, EC 4.1.2.13). Catalysed by fructose-bisphosphate aldolase, class II: fba (HNQ25_22200).
D-Glyceraldehyde 3-phosphate <=> Glycerone phosphate (R01015, EC 5.3.1.1). Catalysed by triosephosphate isomerase (TIM): HNQ25_06640.
D-Glyceraldehyde 3-phosphate <=> 3-Phospho-D-glyceroyl phosphate. D-Glyceraldehyde 3-phosphate + Orthophosphate + NAD+ <=> 3-Phospho-D-glyceroyl phosphate + NADH + H+ (R01061, EC 1.2.1.12). Catalysed by glyceraldehyde 3-phosphate dehydrogenase (phosphorylating): HNQ25_16465, gap (HNQ25_17980).
D-Glyceraldehyde 3-phosphate + D-Fructose 6-phosphate <=> D-Erythrose 4-phosphate + D-Xylulose 5-phosphate. D-Fructose 6-phosphate + D-Glyceraldehyde 3-phosphate <=> D-Erythrose 4-phosphate + D-Xylulose 5-phosphate (R01067, EC 2.2.1.1). Catalysed by transketolase: tkt (HNQ25_22225).
D-Glyceraldehyde 3-phosphate + Sedoheptulose 7-phosphate <=> D-Xylulose 5-phosphate + D-Ribose 5-phosphate. Sedoheptulose 7-phosphate + D-Glyceraldehyde 3-phosphate <=> D-Ribose 5-phosphate + D-Xylulose 5-phosphate (R01641, EC 2.2.1.1). Catalysed by transketolase: tkt.
D-Ribose 5-phosphate <=> 5-Phospho-alpha-D-ribose 1-diphosphate. ATP + D-Ribose 5-phosphate <=> AMP + 5-Phospho-alpha-D-ribose 1-diphosphate (R01049, EC 2.7.6.1). Catalysed by ribose-phosphate pyrophosphokinase: HNQ25_19155.
D-Ribose 5-phosphate <=> D-Ribulose 5-phosphate (R01056, EC 5.3.1.6). Catalysed by ribose 5-phosphate isomerase A: rpiA (HNQ25_03530).
D-Glyceraldehyde 3-phosphate + Sedoheptulose 7-phosphate <=> D-Erythrose 4-phosphate + D-Fructose 6-phosphate. Sedoheptulose 7-phosphate + D-Glyceraldehyde 3-phosphate <=> D-Erythrose 4-phosphate + D-Fructose 6-phosphate (R08575, EC 2.2.1.2). Catalysed by transaldolase: tal (HNQ25_02230), tal (HNQ25_11265).
D-Fructose 6-phosphate <=> D-Fructose 1,6-bisphosphate. D-Fructose 1,6-bisphosphate + H2O <=> D-Fructose 6-phosphate + Orthophosphate (R00762, EC 3.1.3.11). Catalysed by fructose-1,6-bisphosphatase I: HNQ25_21980.
L-2-Aminoadipate <=> 2-Oxoadipate. L-2-Aminoadipate + 2-Oxoglutarate <=> 2-Oxoadipate + L-Glutamate (R01939, EC 2.6.1.39). Catalysed by 2-aminoadipate transaminase: HNQ25_14525.
2-Oxoadipate <=> Glutaryl-CoA. 2-Oxoadipate + CoA + NAD+ <=> Glutaryl-CoA + CO2 + NADH + H+ (R01933, EC 1.2.1.-). Catalysed by dihydrolipoyl dehydrogenase: lpdA; 2-oxoglutarate dehydrogenase E2 component (dihydrolipoamide succinyltransferase): odhB.
Glutaryl-CoA <=> Crotonoyl-CoA. Glutaryl-CoA + Electron-transferring flavoprotein <=> Crotonoyl-CoA + Reduced electron-transferring flavoprotein + CO2 (R02488, EC 1.3.8.6). Catalysed by glutaryl-CoA dehydrogenase: HNQ25_02460.
Indole <=> L-Tryptophan. L-Serine + Indole <=> L-Tryptophan + H2O (R00674, EC 4.2.1.20). Catalysed by tryptophan synthase alpha chain: HNQ25_01085; tryptophan synthase beta chain: trpB.
Urea <=> Urea-1-carboxylate. ATP + Urea + HCO3- <=> ADP + Orthophosphate + Urea-1-carboxylate (R00774, EC 6.3.4.6). Catalysed by urea/guanidine carboxylase: uca (HNQ25_17690), uca (HNQ25_20760).
Urea-1-carboxylate <=> CO2. Urea-1-carboxylate + H2O <=> 2 CO2 + 2 Ammonia (R00005, EC 3.5.1.54). Catalysed by allophanate hydrolase: atzF (HNQ25_20755).
L-Arginine <=> L-Citrulline. L-Arginine + H2O <=> L-Citrulline + Ammonia (R00552, EC 3.5.3.6). Catalysed by arginine deiminase: arcA (HNQ25_18945).
L-Arginine <=> Agmatine. L-Arginine <=> Agmatine + CO2 (R00566, EC 4.1.1.19). Catalysed by arginine decarboxylase: HNQ25_12045; arginine decarboxylase: speA (HNQ25_20640).
Agmatine <=> Putrescine. Agmatine + H2O <=> Putrescine + Urea (R01157, EC 3.5.3.11). Catalysed by agmatinase: speB (HNQ25_04340).
Agmatine <=> N-Carbamoylputrescine. Agmatine + H2O <=> N-Carbamoylputrescine + Ammonia (R01416, EC 3.5.3.12). Catalysed by agmatine deiminase: aguA (HNQ25_16665), aguA (HNQ25_22685).
Prephenate <=> 3-(4-Hydroxyphenyl)pyruvate. Prephenate + NAD+ <=> 3-(4-Hydroxyphenyl)pyruvate + CO2 + NADH + H+ (R01728, EC 1.3.1.12). Catalysed by cyclohexadieny/prephenate dehydrogenase / 3-phosphoshikimate 1-carboxyvinyltransferase: HNQ25_15010.
Isocitrate <=> Oxalosuccinate. Isocitrate + NADP+ <=> Oxalosuccinate + NADPH + H+ (R01899, EC 1.1.1.42). Catalysed by isocitrate dehydrogenase: icd (HNQ25_13475), HNQ25_13480.
Oxalosuccinate <=> 2-Oxoglutarate. Oxalosuccinate <=> 2-Oxoglutarate + CO2 (R00268, EC 1.1.1.42). Catalysed by isocitrate dehydrogenase: icd, HNQ25_13480.
(S)-Malate <=> Oxaloacetate. (S)-Malate + Quinone <=> Oxaloacetate + Hydroquinone (R00361, EC 1.1.5.4). Catalysed by malate dehydrogenase (quinone): mqo (HNQ25_06335), HNQ25_09300.
(S)-Malate <=> Fumarate. (S)-Malate <=> Fumarate + H2O (R01082, EC 4.2.1.2). Catalysed by fumarate hydratase, class I: HNQ25_08355; fumarate hydratase, class II: HNQ25_15830.
D-Glucose 1-phosphate <=> alpha-D-Glucose 6-phosphate (R00959, EC 5.4.2.2). Catalysed by phosphomannomutase / phosphoglucomutase: HNQ25_02735.
alpha-D-Glucose 6-phosphate <=> beta-D-Glucose 6-phosphate (R02739, EC 5.1.3.15, 5.3.1.9). Catalysed by glucose-6-phosphate 1-epimerase: HNQ25_01005; glucose-6-phosphate isomerase: pgi (HNQ25_02215), pgi (HNQ25_06735).
beta-D-Glucose 6-phosphate <=> D-Glucono-1,5-lactone 6-phosphate. beta-D-Glucose 6-phosphate + NADP+ <=> D-Glucono-1,5-lactone 6-phosphate + NADPH + H+ (R02736, EC 1.1.1.363, 1.1.1.49). Catalysed by glucose-6-phosphate 1-dehydrogenase: HNQ25_02160, zwf (HNQ25_09000).
D-Glucono-1,5-lactone 6-phosphate <=> 6-Phospho-D-gluconate. D-Glucono-1,5-lactone 6-phosphate + H2O <=> 6-Phospho-D-gluconate (R02035, EC 3.1.1.31). Catalysed by 6-phosphogluconolactonase: pgl (HNQ25_09005).
beta-D-Glucose 6-phosphate <=> D-Glucono-1,5-lactone 6-phosphate. beta-D-Glucose 6-phosphate + NAD+ <=> D-Glucono-1,5-lactone 6-phosphate + NADH + H+ (R10907, EC 1.1.1.363). Catalysed by glucose-6-phosphate 1-dehydrogenase: HNQ25_02160, zwf.
alpha-D-Glucose 6-phosphate <=> beta-D-Fructose 6-phosphate (R02740, EC 5.3.1.9). Catalysed by glucose-6-phosphate isomerase: pgi.
alpha-D-Glucose 6-phosphate <=> D-Fructose 6-phosphate (R13199, EC 5.3.1.9). Catalysed by glucose-6-phosphate isomerase: pgi.
D-Glucose 1-phosphate <=> D-Glucose 6-phosphate (R08639, EC 5.4.2.2). Catalysed by phosphomannomutase / phosphoglucomutase: HNQ25_02735.
D-Glucose 6-phosphate <=> D-Glucose. ATP + D-Glucose <=> ADP + D-Glucose 6-phosphate (R00299, EC 2.7.1.2). Catalysed by glucokinase: HNQ25_09220.
D-Glucono-1,5-lactone <=> D-Gluconic acid. D-Glucono-1,5-lactone + H2O <=> D-Gluconic acid (R01519, EC 3.1.1.17). Catalysed by gluconolactonase: HNQ25_08905.
D-Glucose <=> D-Glucono-1,5-lactone. D-Glucose + Ubiquinone <=> D-Glucono-1,5-lactone + Ubiquinol (R06620, EC 1.1.5.2). Catalysed by quinoprotein glucose dehydrogenase: HNQ25_20195.
D-Glucose 6-phosphate <=> D-Fructose 6-phosphate (R00771, EC 5.3.1.9). Catalysed by glucose-6-phosphate isomerase: pgi.
1D-myo-Inositol 3-phosphate <=> myo-Inositol. 1D-myo-Inositol 3-phosphate + H2O <=> myo-Inositol + Orthophosphate (R01187, EC 3.1.3.25). Catalysed by myo-inositol-1(or 4)-monophosphatase: HNQ25_07380.
Starch <=> D-Glucose 1-phosphate. Starch + Orthophosphate <=> Amylose + D-Glucose 1-phosphate (R02111, EC 2.4.1.1). Catalysed by glycogen phosphorylase: HNQ25_12810; 4-alpha-glucanotransferase: malQ (HNQ25_12855).
Starch <=> Maltose + Dextrin. Starch <=> Dextrin + Maltose (R02112, EC 3.2.1.1). Catalysed by maltose alpha-D-glucosyltransferase / alpha-amylase: treS (HNQ25_12780).
Maltodextrin <=> Maltose. Maltodextrin + H2O <=> Maltose (R11262, EC 3.2.1.1). Catalysed by maltose alpha-D-glucosyltransferase / alpha-amylase: treS.
L-Homoserine <=> O-Succinyl-L-homoserine. Succinyl-CoA + L-Homoserine <=> CoA + O-Succinyl-L-homoserine (R01777, EC 2.3.1.46). Catalysed by homoserine O-acetyltransferase/O-succinyltransferase: HNQ25_03885.
Succinate <=> Succinyl-CoA. ATP + Succinate + CoA <=> ADP + Orthophosphate + Succinyl-CoA (R00405, EC 6.2.1.5). Catalysed by succinyl-CoA synthetase alpha subunit: sucD (HNQ25_12250); succinyl-CoA synthetase beta subunit: sucC (HNQ25_12245).
Succinate <=> Fumarate. Quinone + Succinate <=> Hydroquinone + Fumarate (R02164, EC 1.3.5.1). Catalysed by succinate dehydrogenase flavoprotein subunit: HNQ25_12220; succinate dehydrogenase iron-sulfur subunit: HNQ25_12225; succinate dehydrogenase cytochrome b subunit: sdhC (HNQ25_12210); succinate dehydrogenase membrane anchor subunit: sdhD (HNQ25_12215).
L-Threonine <=> Glycine. L-Threonine <=> Glycine + Acetaldehyde (R00751, EC 4.1.2.48). Catalysed by threonine aldolase: HNQ25_03985, ltaE (HNQ25_15995).
L-Threonine <=> 2-Oxobutanoate. L-Threonine <=> 2-Oxobutanoate + Ammonia (R00996, EC 4.3.1.19). Catalysed by threonine dehydratase: eutB, ilvA, HNQ25_05825.
beta-Citronellol <=> (R)-(+)-Citronellal. beta-Citronellol + NAD+ <=> (R)-(+)-Citronellal + NADH + H+ (R10125, EC 1.1.1.-). Catalysed by citronellol/citronellal dehydrogenase: HNQ25_14620; citronellol/citronellal dehydrogenase: HNQ25_14645.
Penicillin <=> 6-Aminopenicillanate. Penicillin + H2O <=> Carboxylate + 6-Aminopenicillanate (R02170, EC 3.5.1.11). Catalysed by penicillin G amidase: HNQ25_03445.
Fe-coproporphyrin III <=> Coproporphyrin III. Fe-coproporphyrin III + 2 H+ <=> Coproporphyrin III + Fe2+ (R11329, EC 4.99.1.9). Catalysed by protoporphyrin/coproporphyrin ferrochelatase: hemH.
Aminofructose 6-phosphate <=> Iminoerythrose 4-phosphate. Aminofructose 6-phosphate + D-Ribose 5-phosphate <=> Iminoerythrose 4-phosphate + Sedoheptulose 7-phosphate (R06590, EC 2.2.1.1). Catalysed by transketolase: tkt.
AMP <=> ADP. ATP + AMP <=> 2 ADP (R00127, EC 2.7.4.3). Catalysed by adenylate kinase: adk (HNQ25_07840).
IMP <=> 1-(5'-Phosphoribosyl)-5-formamido-4-imidazolecarboxamide. IMP + H2O <=> 1-(5'-Phosphoribosyl)-5-formamido-4-imidazolecarboxamide (R01127, EC 3.5.4.10). Catalysed by phosphoribosylaminoimidazolecarboxamide formyltransferase / IMP cyclohydrolase: purH (HNQ25_20735).
IMP <=> Xanthosine 5'-phosphate. IMP + NAD+ + H2O <=> Xanthosine 5'-phosphate + NADH + H+ (R01130, EC 1.1.1.205). Catalysed by IMP dehydrogenase: guaB (HNQ25_07540).
Xanthosine 5'-phosphate <=> Xanthine. Xanthosine 5'-phosphate + Diphosphate <=> Xanthine + 5-Phospho-alpha-D-ribose 1-diphosphate (R02142, EC 2.4.2.22, 2.4.2.8). Catalysed by hypoxanthine phosphoribosyltransferase: HNQ25_19510; xanthine phosphoribosyltransferase: HNQ25_00085.
Xanthosine 5'-phosphate <=> Xanthosine. Xanthosine 5'-phosphate + H2O <=> Xanthosine + Orthophosphate (R02719, EC 3.1.3.5). Catalysed by 5'-nucleotidase: HNQ25_12360; 5'/3'-nucleotidase: surE (HNQ25_09555); 5'-nucleotidase / UDP-sugar diphosphatase: HNQ25_19245.
Xanthosine <=> Xanthine. Xanthosine + Orthophosphate <=> Xanthine + alpha-D-Ribose 1-phosphate (R02297, EC 2.4.2.1). Catalysed by purine/pyrimidine-nucleoside phosphorylase: HNQ25_12180.
L-Asparagine <=> L-Aspartate. L-Asparagine + H2O <=> L-Aspartate + Ammonia (R00485, EC 3.5.1.1). Catalysed by L-asparaginase: HNQ25_00880, HNQ25_08340.
Sulfate <=> Adenylyl sulfate. ATP + Sulfate <=> Diphosphate + Adenylyl sulfate (R00529, EC 2.7.7.4). Catalysed by bifunctional enzyme CysN/CysC: cysN (HNQ25_19795); sulfate adenylyltransferase subunit 2: cysD (HNQ25_19800).
L-Asparagine <=> L-Aspartate. ATP + L-Aspartate + L-Glutamine + H2O <=> AMP + Diphosphate + L-Asparagine + L-Glutamate (R00578, EC 6.3.5.4). Catalysed by asparagine synthase (glutamine-hydrolysing): HNQ25_09850.
N-Acetylornithine <=> L-Ornithine. N-Acetylornithine + H2O <=> Acetate + L-Ornithine (R00669, EC 3.5.1.16). Catalysed by acetylornithine deacetylase: argE (HNQ25_02970), argE (HNQ25_22605).
Ethanol <=> Acetaldehyde. Ethanol + NADP+ <=> Acetaldehyde + NADPH + H+ (R00746, EC 1.1.1.2). Catalysed by alcohol/geraniol dehydrogenase (NADP+): HNQ25_05840.
Ethanol <=> Acetaldehyde. Ethanol + NAD+ <=> Acetaldehyde + NADH + H+ (R00754, EC 1.1.1.1). Catalysed by S-(hydroxymethyl)glutathione dehydrogenase / alcohol dehydrogenase: HNQ25_09535; alcohol dehydrogenase, propanol-preferring: adhP (HNQ25_00970).
5-Phosphoribosylamine <=> 5-Phospho-alpha-D-ribose 1-diphosphate. 5-Phosphoribosylamine + Diphosphate + L-Glutamate <=> L-Glutamine + 5-Phospho-alpha-D-ribose 1-diphosphate + H2O (R01072, EC 2.4.2.14). Catalysed by amidophosphoribosyltransferase: purF (HNQ25_14725).
L-Leucine <=> 4-Methyl-2-oxopentanoate. L-Leucine + H2O + NAD+ <=> 4-Methyl-2-oxopentanoate + Ammonia + NADH + H+ (R01088, EC 1.4.1.9). Catalysed by leucine dehydrogenase: HNQ25_08415, HNQ25_10225.
L-Leucine <=> 4-Methyl-2-oxopentanoate. L-Leucine + 2-Oxoglutarate <=> 4-Methyl-2-oxopentanoate + L-Glutamate (R01090, EC 2.6.1.42). Catalysed by branched-chain amino acid aminotransferase: HNQ25_21465.
Butanoyl-CoA <=> Crotonoyl-CoA. Butanoyl-CoA + FAD <=> FADH2 + Crotonoyl-CoA (R01175, EC 1.3.8.1, 1.3.8.7). Catalysed by butyryl-CoA dehydrogenase: HNQ25_11885; acyl-CoA dehydrogenase: HNQ25_09080, HNQ25_13710, HNQ25_14335, HNQ25_21360.
alpha-D-Glucose <=> beta-D-Glucose (R01602, EC 5.1.3.3). Catalysed by aldose 1-epimerase: HNQ25_08110.
beta-D-Glucose <=> beta-D-Glucose 6-phosphate. ATP + beta-D-Glucose <=> ADP + beta-D-Glucose 6-phosphate (R01600, EC 2.7.1.2). Catalysed by glucokinase: HNQ25_09220.
Apo-[acyl-carrier protein] <=> Acyl-carrier protein. CoA + Apo-[acyl-carrier protein] <=> Adenosine 3',5'-bisphosphate + Acyl-carrier protein (R01625, EC 2.7.8.7). Catalysed by enterobactin synthetase component D / holo-[acyl-carrier protein] synthase: HNQ25_08975.
alpha-D-Glucose <=> alpha-D-Glucose 6-phosphate. ATP + alpha-D-Glucose <=> ADP + alpha-D-Glucose 6-phosphate (R01786, EC 2.7.1.2). Catalysed by glucokinase: HNQ25_09220.
(S)-3-Hydroxybutanoyl-CoA <=> Acetoacetyl-CoA. (S)-3-Hydroxybutanoyl-CoA + NAD+ <=> Acetoacetyl-CoA + NADH + H+ (R01975, EC 1.1.1.35). Catalysed by 3-hydroxyacyl-CoA dehydrogenase / enoyl-CoA hydratase / 3-hydroxybutyryl-CoA epimerase: HNQ25_14100; 3-hydroxyacyl-CoA dehydrogenase / enoyl-CoA hydratase / 3-hydroxybutyryl-CoA epimerase / enoyl-CoA isomerase: fadB (HNQ25_16535).
Prunasin <=> Mandelonitrile. Prunasin + H2O <=> Mandelonitrile + D-Glucose (R02558, EC 3.2.1.21). Catalysed by beta-glucosidase: bglX.
Prunasin <=> Amygdalin. Prunasin + D-Glucose <=> Amygdalin + H2O (R02985, EC 3.2.1.21). Catalysed by beta-glucosidase: bglX.
(S)-3-Hydroxybutanoyl-CoA <=> Crotonoyl-CoA. (S)-3-Hydroxybutanoyl-CoA <=> Crotonoyl-CoA + H2O (R03026, EC 4.2.1.17). Catalysed by 3-hydroxyacyl-CoA dehydrogenase / enoyl-CoA hydratase / 3-hydroxybutyryl-CoA epimerase: HNQ25_14100; 3-hydroxyacyl-CoA dehydrogenase / enoyl-CoA hydratase / 3-hydroxybutyryl-CoA epimerase / enoyl-CoA isomerase: fadB.
(S)-2-Methylbutanoyl-CoA <=> 2-Methylbut-2-enoyl-CoA. (S)-2-Methylbutanoyl-CoA + Acceptor <=> 2-Methylbut-2-enoyl-CoA + Reduced acceptor (R03172, EC 1.3.8.1, 1.3.8.7). Catalysed by butyryl-CoA dehydrogenase: HNQ25_11885; acyl-CoA dehydrogenase: HNQ25_09080, HNQ25_13710, HNQ25_14335, HNQ25_21360.
5-Phosphoribosylamine <=> 5'-Phosphoribosylglycinamide. ATP + 5-Phosphoribosylamine + Glycine <=> ADP + Orthophosphate + 5'-Phosphoribosylglycinamide (R04144, EC 6.3.4.13). Catalysed by phosphoribosylamine---glycine ligase: purD (HNQ25_20740).
5'-Phosphoribosylglycinamide <=> 5'-Phosphoribosyl-N-formylglycinamide. 10-Formyltetrahydrofolate + 5'-Phosphoribosylglycinamide <=> Tetrahydrofolate + 5'-Phosphoribosyl-N-formylglycinamide (R04325, EC 2.1.2.2). Catalysed by phosphoribosylglycinamide formyltransferase 1: purN (HNQ25_09690).
5'-Phosphoribosyl-N-formylglycinamide <=> 2-(Formamido)-N1-(5'-phosphoribosyl)acetamidine. ATP + 5'-Phosphoribosyl-N-formylglycinamide + L-Glutamine + H2O <=> ADP + Orthophosphate + 2-(Formamido)-N1-(5'-phosphoribosyl)acetamidine + L-Glutamate (R04463, EC 6.3.5.3). Catalysed by phosphoribosylformylglycinamidine synthase: purL (HNQ25_07580).
2-(Formamido)-N1-(5'-phosphoribosyl)acetamidine <=> Aminoimidazole ribotide. ATP + 2-(Formamido)-N1-(5'-phosphoribosyl)acetamidine <=> ADP + Orthophosphate + Aminoimidazole ribotide (R04208, EC 6.3.3.1). Catalysed by phosphoribosylformylglycinamidine cyclo-ligase: purM (HNQ25_09695).
Aminoimidazole ribotide <=> 5-Carboxyamino-1-(5-phospho-D-ribosyl)imidazole. ATP + Aminoimidazole ribotide + HCO3- <=> ADP + Orthophosphate + 5-Carboxyamino-1-(5-phospho-D-ribosyl)imidazole (R07404, EC 6.3.4.18). Catalysed by 5-(carboxyamino)imidazole ribonucleotide synthase: HNQ25_00980.
5-Carboxyamino-1-(5-phospho-D-ribosyl)imidazole <=> 1-(5-Phospho-D-ribosyl)-5-amino-4-imidazolecarboxylate (R07405, EC 5.4.99.18). Catalysed by 5-(carboxyamino)imidazole ribonucleotide mutase: purE (HNQ25_00975).
1-(5-Phospho-D-ribosyl)-5-amino-4-imidazolecarboxylate <=> 1-(5'-Phosphoribosyl)-5-amino-4-(N-succinocarboxamide)-imidazole. ATP + 1-(5-Phospho-D-ribosyl)-5-amino-4-imidazolecarboxylate + L-Aspartate <=> ADP + Orthophosphate + 1-(5'-Phosphoribosyl)-5-amino-4-(N-succinocarboxamide)-imidazole (R04591, EC 6.3.2.6). Catalysed by phosphoribosylaminoimidazole-succinocarboxamide synthase: HNQ25_10090.
1-(5'-Phosphoribosyl)-5-amino-4-(N-succinocarboxamide)-imidazole <=> 1-(5'-Phosphoribosyl)-5-amino-4-imidazolecarboxamide. 1-(5'-Phosphoribosyl)-5-amino-4-(N-succinocarboxamide)-imidazole <=> Fumarate + 1-(5'-Phosphoribosyl)-5-amino-4-imidazolecarboxamide (R04559, EC 4.3.2.2). Catalysed by adenylosuccinate lyase: purB (HNQ25_13530).
1-(5'-Phosphoribosyl)-5-amino-4-imidazolecarboxamide <=> 1-(5'-Phosphoribosyl)-5-formamido-4-imidazolecarboxamide. 10-Formyltetrahydrofolate + 1-(5'-Phosphoribosyl)-5-amino-4-imidazolecarboxamide <=> Tetrahydrofolate + 1-(5'-Phosphoribosyl)-5-formamido-4-imidazolecarboxamide (R04560, EC 2.1.2.3). Catalysed by phosphoribosylaminoimidazolecarboxamide formyltransferase / IMP cyclohydrolase: purH.
5'-Phosphoribosylglycinamide <=> 5'-Phosphoribosyl-N-formylglycinamide. Formate + ATP + 5'-Phosphoribosylglycinamide <=> ADP + Orthophosphate + 5'-Phosphoribosyl-N-formylglycinamide (R06974, EC 6.3.1.21). Catalysed by phosphoribosylglycinamide formyltransferase 2: purT (HNQ25_07620).
(2S,3S)-3-Hydroxy-2-methylbutanoyl-CoA <=> 2-Methylacetoacetyl-CoA. (2S,3S)-3-Hydroxy-2-methylbutanoyl-CoA + NAD+ <=> 2-Methylacetoacetyl-CoA + NADH + H+ (R04203, EC 1.1.1.35). Catalysed by 3-hydroxyacyl-CoA dehydrogenase / enoyl-CoA hydratase / 3-hydroxybutyryl-CoA epimerase: HNQ25_14100; 3-hydroxyacyl-CoA dehydrogenase / enoyl-CoA hydratase / 3-hydroxybutyryl-CoA epimerase / enoyl-CoA isomerase: fadB.
(2S,3S)-3-Hydroxy-2-methylbutanoyl-CoA <=> 2-Methylbut-2-enoyl-CoA. (2S,3S)-3-Hydroxy-2-methylbutanoyl-CoA <=> 2-Methylbut-2-enoyl-CoA + H2O (R04204, EC 4.2.1.17). Catalysed by 3-hydroxyacyl-CoA dehydrogenase / enoyl-CoA hydratase / 3-hydroxybutyryl-CoA epimerase: HNQ25_14100; 3-hydroxyacyl-CoA dehydrogenase / enoyl-CoA hydratase / 3-hydroxybutyryl-CoA epimerase / enoyl-CoA isomerase: fadB.
2-Octaprenyl-6-methoxy-1,4-benzoquinone <=> 2-Octaprenyl-3-methyl-6-methoxy-1,4-benzoquinone. 2-Octaprenyl-6-methoxy-1,4-benzoquinone + S-Adenosyl-L-methionine <=> 2-Octaprenyl-3-methyl-6-methoxy-1,4-benzoquinone + S-Adenosyl-L-homocysteine (R04990). Catalysed by demethylmenaquinone methyltransferase / 2-methoxy-6-polyprenyl-1,4-benzoquinol methylase: ubiE.
Ethanol <=> Acetaldehyde. Ethanol + 2 Ferricytochrome c <=> 2 Ferrocytochrome c + Acetaldehyde + 2 H+ (R05198, EC 1.1.2.8). Catalysed by alcohol dehydrogenase (cytochrome c): HNQ25_11420, HNQ25_11455.
2-Octaprenyl-3-methyl-5-hydroxy-6-methoxy-1,4-benzoquinone <=> Ubiquinone-8. 2-Octaprenyl-3-methyl-5-hydroxy-6-methoxy-1,4-benzoquinone + S-Adenosyl-L-methionine <=> Ubiquinone-8 + S-Adenosyl-L-homocysteine (R05614, EC 2.1.1.64). Catalysed by 2-polyprenyl-6-hydroxyphenyl methylase / 3-demethylubiquinone-9 3-methyltransferase: ubiG.
Tabtoxinine-beta-lactam <=> N1-Acetyl-tabtoxinine-beta-lactam. Acetyl-CoA + Tabtoxinine-beta-lactam <=> CoA + N1-Acetyl-tabtoxinine-beta-lactam (R10893, EC 2.3.1.-). Catalysed by acetyltransferase: HNQ25_20855.
UDP-glucose <=> D-Glucose 1-phosphate. UTP + D-Glucose 1-phosphate <=> Diphosphate + UDP-glucose (R00289, EC 2.7.7.9). Catalysed by UTP--glucose-1-phosphate uridylyltransferase: galU (HNQ25_12690), galU (HNQ25_12715).
D-Fructose <=> D-Fructose 6-phosphate. ATP + D-Fructose <=> ADP + D-Fructose 6-phosphate (R00760, EC 2.7.1.4). Catalysed by fructokinase: HNQ25_02220.
Enzyme N6-(dihydrolipoyl)lysine + NAD+ <=> Enzyme N6-(lipoyl)lysine + NADH + H+ (R07618, EC 1.8.1.4). Catalysed by dihydrolipoyl dehydrogenase: lpdA.

Other genes on the map
glpE (HNQ25_04560): thiosulfate sulfurtransferase GlpE [K02439; EC 2.8.1.1]
plsX (HNQ25_16305): phosphate acyltransferase PlsX [K03621; EC 2.3.1.274]
aguB (HNQ25_22680): N-carbamoylputrescine amidase [K12251; EC 3.5.1.53]

Modules complete in this genome
Valine/isoleucine biosynthesis, pyruvate => valine / 2-oxobutanoate => isoleucine (M00019)
Cysteine biosynthesis, serine => cysteine (M00021)
Shikimate pathway, phosphoenolpyruvate + erythrose-4P => chorismate (M00022)
Tryptophan biosynthesis, chorismate => tryptophan (M00023)
Phenylalanine biosynthesis, chorismate => phenylpyruvate => phenylalanine (M00024)
Riboflavin biosynthesis, plants and bacteria, GTP => riboflavin/FMN/FAD (M00125)
Histidine biosynthesis, PRPP => histidine (M00026)
Tyrosine biosynthesis, chorismate => arogenate => tyrosine (M00040)
Ubiquinone biosynthesis, prokaryotes, chorismate (+ polyprenyl-PP) => ubiquinol (M00117)
Threonine biosynthesis, aspartate => homoserine => threonine (M00018)
Heme biosynthesis, plants and bacteria, glutamate => heme (M00121)
Leucine biosynthesis, 2-oxoisovalerate => 2-oxoisocaproate (M00432)
Siroheme biosynthesis, glutamyl-tRNA => siroheme (M00846)
dTDP-L-Rha biosynthesis, Glc-1P => dTDP-L-Rha (M00793)
